bin_013 (David-Lee86/min-com-choc): pyrimidine deoxyribonucleosides degradation
Organism: an organism or community that the file does not name
3 reactions and 5 genes.

- phosphate + thymidine <-> 2-deoxy-α-D-ribose 1-phosphate + thymine in the cytosol. Thymidine:orthophosphate deoxyribosyltransferase, encoded by (bin_013_contig43_9570_10889_-) or (bin_013_contig5_20165_20449_+).
- H+ + H2O + 2'-deoxycytidine -> 2'-deoxyuridine + ammonium in the cytosol. Deoxycytidine aminohydrolase, encoded by bin_013_contig67_43329_44231_-.
- 2'-deoxyuridine + phosphate -> 2-deoxy-α-D-ribose 1-phosphate + uracil in the cytosol. deoxyuridine:orthophosphate 2-deoxy-D-ribosyltransferase, encoded by (bin_013_contig19_13908_14324_-) or (bin_013_contig19_14366_14530_-) or (bin_013_contig5_20165_20449_+).